Phenylalanine, tyrosine and tryptophan biosynthesis in Coprococcus eutactus 1 (metagenomic species pangenome msp_0179)
Subsystem of Gut microbiome atlas model msp_0179, a genome-scale metabolic model of Coprococcus eutactus 1 (metagenomic species pangenome msp_0179). It holds 18 reactions.
The model file names no subsystems; reactions are grouped by the subsystem or pathway that their identifiers have in BiGG, VMH, KEGG or MetaCyc, so a group may be only a fragment of its pathway.

reaction | equation | compartment | EC | gene rule | PMID
rxn00474: L-Serine hydro-lyase (adding indoleglycerol-phosphate) | L-Serine + indol => H2O + L-Tryptophan | cytosol | 4.2.1.20 | - | -
rxn00490: L-Arogenate hydro-lyase (decarboxylating) | H+ + Pretyrosine => H2O + CO2 + L-Phenylalanine | cytosol | 4.2.1.51, 4.2.1.91 | - | -
rxn01332: Phosphoenolpyruvate:D-erythrose-4-phosphate | H2O + Phosphoenolpyruvate + D-Erythrose4-phosphate => Phosphate + H+ + DAHP | cytosol | 2.5.1.54, 4.1.2.15 | - | -
rxn02212: 2-Dehydro-3-deoxy-D-arabino-heptonate 7-phosphate phosphate-lyase | DAHP => Phosphate + H+ + 5-Dehydroquinate | cytosol | 4.2.3.4, 4.6.1.3 | - | -
rxn02213: 3-Dehydroquinate hydro-lyase | 5-Dehydroquinate => H2O + 3-Dehydroshikimate | cytosol | 4.2.1.10 | - | -
rxn01740: Shikimate:NADP+ 5-oxidoreductase | NADP + Shikimate <=> NADPH + H+ + 3-Dehydroshikimate | cytosol | 1.1.1.25, 1.1.1.282 | - | -
rxn01682: (1S,2R)-1-C-(indol-3-yl)glycerol 3-phosphate | Glyceraldehyde3-phosphate + indol => Indoleglycerol phosphate | cytosol | 4.1.2.8, 4.2.1.20 | - | -
rxn01739: ATP:shikimate 3-phosphotransferase | ATP + Shikimate => ADP + 3-phosphoshikimate | cytosol | 2.7.1.71 | - | -
rxn02476: Phosphoenolpyruvate:3-phosphoshikimate | Phosphoenolpyruvate + 3-phosphoshikimate <=> Phosphate + H+ + 5-O--1-Carboxyvinyl-3-phosphoshikimate | cytosol | 2.5.1.19 | - | -
rxn01255: 5-O-(1-Carboxyvinyl)-3-phosphoshikimate phosphate-lyase | 5-O--1-Carboxyvinyl-3-phosphoshikimate => Phosphate + H+ + Chorismate | cytosol | 4.2.3.5 | - | -
rxn00726: Chorismate pyruvate-lyase (amino-accepting) | NH3 + Chorismate => H2O + Pyruvate + H+ + Anthranilate | cytosol | 4.1.3.27 | - | -
rxn00791: N-(5-Phospho-D-ribosyl)anthranilate:pyrophosphate | Anthranilate + PRPP => PPi + N-5-phosphoribosyl-anthranilate | cytosol | 2.4.2.18 | - | -
rxn02508: N-(5-Phospho-beta-D-ribosyl)anthranilate ketol-isomerase | N-5-phosphoribosyl-anthranilate <=> 1-(2-carboxyphenylamino)-1-deoxyribulose 5-phosphate | cytosol | 5.3.1.24 | - | -
rxn02507: 1-(2-Carboxyphenylamino)-1-deoxy-D-ribulose-5-phosphate | H+ + 1-(2-carboxyphenylamino)-1-deoxyribulose 5-phosphate => H2O + CO2 + Indoleglycerol phosphate | cytosol | 4.1.1.48 | - | -
rxn00727: Chorismate pyruvate-lyase (amino-accepting) | L-Glutamine + Chorismate => Pyruvate + L-Glutamate + H+ + Anthranilate | cytosol | 4.1.3.27 | - | -
rxn01256: Chorismate pyruvatemutase | Chorismate => Prephenate | cytosol | 5.4.99.5 | - | -
rxn01000: Prephenate hydro-lyase (decarboxylating) | H+ + Prephenate => H2O + CO2 + Phenylpyruvate | cytosol | 4.2.1.51, 4.2.1.91 | - | -
rxn01268: Prephenate:NAD+ oxidoreductase(decarboxylating) | NAD + Prephenate => NADH + CO2 + p-hydroxyphenylpyruvate | cytosol | 1.3.1.12, 1.3.1.43, 1.3.1.52 | - | -